AGORA2 Staphylococcus haemolyticus JCSC1435: Purine synthesis
Organism: Staphylococcus haemolyticus JCSC1435
11 reactions and 11 genes.

1. adenylsuccinate lyase, EC 4.3.2.2
   N6-(1,2-Dicarboxyethyl)-AMP ⇌ AMP + Fumarate  (cytosol)
   Genes: 279808.3.peg.1757

2. adenylosuccinate lyase, EC 4.3.2.2
   (S)-2-[5-Amino-1-(5-phospho-D-ribosyl)imidazole-4-carboxamido]succinate ⇌ 5-Amino-1-(5-Phospho-D-ribosyl)imidazole-4-carboxamide + Fumarate  (cytosol)
   Genes: 279808.3.peg.1757

3. Phosphoribosylaminoimidazolecarboxamide Formyltransferase, EC 2.1.2.3
   10-Formyltetrahydrofolate + 5-Amino-1-(5-Phospho-D-ribosyl)imidazole-4-carboxamide ⇌ 5-Formamido-1-(5-phospho-D-ribosyl)imidazole-4-carboxamide + 5,6,7,8-Tetrahydrofolate  (cytosol)
   Genes: 279808.8.1860_12.peg

4. IMP Cyclohydrolase, EC 2.1.2.3, 3.5.4.10
   H2O + IMP ⇌ 5-Formamido-1-(5-phospho-D-ribosyl)imidazole-4-carboxamide  (cytosol)
   Genes: 279808.8.1860_12.peg

5. Glutamine Phosphoribosyldiphosphate Amidotransferase, EC 2.4.2.14
   L-glutamine + H2O + 5-Phospho-alpha-D-ribose 1-diphosphate → L-glutamate + Diphosphate + 5-Phospho-beta-D-ribosylamine  (cytosol)
   Genes: 279808.8.1863.peg

6. phosphoribosylglycinamide synthetase, EC 6.3.4.13
   ATP + Glycine + 5-Phospho-beta-D-ribosylamine → ADP + N1-(5-Phospho-D-ribosyl)glycinamide + H+ + phosphate  (cytosol)
   Genes: 279808.8.1859.peg

7. phosphoribosylglycinamide formyltransferase, irreversible, EC 2.1.2.2
   10-Formyltetrahydrofolate + N1-(5-Phospho-D-ribosyl)glycinamide → N2-Formyl-N1-(5-phospho-D-ribosyl)glycinamide + H+ + 5,6,7,8-Tetrahydrofolate  (cytosol)
   Genes: 279808.8.1861_3.peg

8. Phosphoribosylformylglycinamidine Synthase, EC 6.3.5.3
   ATP + N2-Formyl-N1-(5-phospho-D-ribosyl)glycinamide + L-glutamine + H2O → ADP + 2-(Formamido)-N1-(5-phospho-D-ribosyl)acetamidine + L-glutamate + H+ + phosphate  (cytosol)
   Genes: 279808.8.1864_5.peg or 279808.8.1865_6.peg or 279808.8.1866_7.peg

9. phosphoribosylaminoimidazole synthase, EC 6.3.3.1
   ATP + 2-(Formamido)-N1-(5-phospho-D-ribosyl)acetamidine → ADP + 5-amino-1-(5-phospho-D-ribosyl)imidazole + 2 H+ + phosphate  (cytosol)
   Genes: 279808.8.1862_8.peg

10. Phosphoribosylaminoimidazole carboxylase, EC 4.1.1.21
   5-amino-1-(5-phospho-D-ribosyl)imidazole + ATP + Bicarbonate → 5-amino-1-(5-phospho-D-ribosyl)imidazole-4-carboxylate + ADP + H+ + phosphate  (cytosol)
   Genes: 279808.8.1868_9.peg

11. phosphoribosylaminoimidazolesuccinocarboxamide synthase, EC 6.3.2.6
   5-amino-1-(5-phospho-D-ribosyl)imidazole-4-carboxylate + L-aspartate + ATP → (S)-2-[5-Amino-1-(5-phospho-D-ribosyl)imidazole-4-carboxamido]succinate + ADP + H+ + phosphate  (cytosol)
   Genes: 279808.8.1867_10.peg